One subsystem of Model Exported from COBRA Toolbox (hongzhonglu/yeast_GEM_multi_omics_analysis), a genome-scale metabolic model of Saccharomyces cerevisiae S288C: 4 reactions and 5 genes.

1. GPI-anchor assembly, step 2
   6-(N-acetyl-alpha-D-glucosaminyl)-1-phosphatidyl-1D-myo-inositol + H2O <=> 6-(alpha-D-glucosaminyl)-1-phosphatidyl-1D-myo-inositol + acetate + H+  (cytoplasm)
   Genes: GPI12
   Note: alternative MetaNetX ID MNXR95258 (PR #220) | KEGG ID curated (PR #220)

2. acylation of GPI inositol at 2 position, GPI-anchor assembly, step 3
   6-(alpha-D-glucosaminyl)-1-phosphatidyl-1D-myo-inositol + palmitoyl-CoA <=> 6-(alpha-D-glucosaminyl)-O-acyl-1-phosphatidyl-1D-myo-inositol + CoA  (cytoplasm)
   Genes: GWT1

3. GPI-anchor assembly, step 7
   6-O-{2-O-[(2-aminoethyl)phosphoryl]-alpha-D-mannosyl-(1->4)-alpha-D-glucosaminyl}-O-acyl-1-phosphatidyl-1D-myo-inositol + dolichyl D-mannosyl phosphate <=> 6-O-{alpha-D-mannosyl-(1->6)-2-O-[(2-aminoethyl)phosphoryl]-alpha-D-mannosyl-(1->4)-alpha-D-glucosaminyl}-O-acyl-1-phosphatidyl-1D-myo-inositol + dolichyl phosphate  (cytoplasm)
   Genes: GPI18

4. GPI-anchor assembly, step 9
   6-O-{alpha-D-mannosyl-(1->2)-alpha-D-mannosyl-(1->6)-2-O-[(2-aminoethyl)phosphoryl]-alpha-D-mannosyl-(1->4)-alpha-D-glucosaminyl}-O-acyl-1-phosphatidyl-1D-myo-inositol + phosphatidylethanolamine backbone <=> 6-[6-(2-aminoethylphosphoryl)-alpha-mannosyl-(1->6)-2-(2-aminoethylphosphoryl)-alpha-mannosyl-(1->6)-alpha-2-(2-aminoethylphosphoryl)mannosyl-(1->4)-alpha-glucosaminyl]-O-acyl-1-phosphatidyl-1D-myo-inositol + diglyceride backbone  (cytoplasm)
   Genes: GPI11 or GPI13

Genes: GWT1, GPI12, GPI18, GPI11, GPI13

Subsystem: Glycosylphosphatidylinositol (gpi)-anchor biosynthesis